Organism: Mus musculus
Category: Metabolite Pathway / Metabolic

## Reactions among these elements
1. Dihydroxyacetone phosphate + NADH => Glycerol 3-phosphate + NAD; catalyst: Glycerol-3-phosphate dehydrogenase [NAD(+)], cytoplasmic (Gpd1)
2. Osbondoyl-CoA + Glycerol 3-phosphate => Coenzyme A + LysoPA(22:5(4Z,7Z,10Z,13Z,16Z)/0:0); catalyst: Glycerol-3-phosphate acyltransferase (Gpam)
3. LysoPA(22:5(4Z,7Z,10Z,13Z,16Z)/0:0) + Tetracosanoyl-CoA   => Coenzyme A + PA(22:5(4Z,7Z,10Z,13Z,16Z)/24:0); catalyst: 1-Acyl-sn-glycerol-3-phosphate acyltransferase (Agpat2)
4. PA(22:5(4Z,7Z,10Z,13Z,16Z)/24:0) + Water => DG(22:5(4Z,7Z,10Z,13Z,16Z)/24:0/0:0) + Phosphate; catalyst: Phosphatidate phosphatase (Lpin1)
5. DG(22:5(4Z,7Z,10Z,13Z,16Z)/24:0/0:0) + Osbondoyl-CoA => TG(22:5(4Z,7Z,10Z,13Z,16Z)/24:0/22:5(4Z,7Z,10Z,13Z,16Z)) + Coenzyme A; catalyst: Diacylglycerol O-acyltransferase

## Proteins
Glycerol-3-phosphate dehydrogenase [NAD(+)], cytoplasmic (Gpd1, P13707); Glycerol-3-phosphate dehydrogenase [NAD(+)], cytoplasmic (Gpd1, Q5DTS5); Glycerol-3-phosphate acyltransferase; 1-acyl-sn-glycerol-3-phosphate acyltransferase

## Genes in the diagram
Gpam, Agpat1, Lpin1, Dgat1

## Metabolites
Coenzyme A; DG(22:5(4Z,7Z,10Z,13Z,16Z)/24:0/0:0); Dihydroxyacetone phosphate; Glycerol 3-phosphate; Hydrogen Ion; LysoPA(22:5(4Z,7Z,10Z,13Z,16Z)/0:0); NAD; NADH; Osbondoyl-CoA; PA(22:5(4Z,7Z,10Z,13Z,16Z)/24:0); Phosphate; Tetracosanoyl-CoA  ; TG(22:5(4Z,7Z,10Z,13Z,16Z)/24:0/22:5(4Z,7Z,10Z,13Z,16Z)); Water

## Summary
A triglyceride (TG, triacylglycerol, TAG, or triacylglyceride) is an ester derived from glycerol and three fatty acids. Triglycerides are the main constituents of body fat in humans and other animals, as well as vegetable fat. They are also present in the blood to enable the bidirectional transference of adipose fat and blood glucose from the liver, and are a major component of human skin oils. (Wikipedia) De novo biosynthesis of triglycerides is also known as the phosphatidic acid pathway, and it is mainly associated with the liver and adipose tissue. All membrane-localized enzymes are coloured dark green in the image. First, dihydroxyacetone phosphate (or glycerone phosphate) from glycolysis is used by the cytosolic enzyme glycerol-3-phosphate dehydrogenase [NAD(+)] to synthesize sn-glycerol 3-phosphate. Second, the mitochondrial outer membrane enzyme glycerol-3-phosphate acyltransferase esterifies an acyl-group to the sn-1 position of sn-glycerol 3-phosphate to form 1-acyl-sn-glycerol 3-phosphate (lysophosphatidic acid or LPA). The next three steps are localized to the endoplasmic reticulum membrane. The enzyme 1-acyl-sn-glycerol-3-phosphate acyltransferase converts LPA into phosphatidic acid (1,2-diacyl-sn-glycerol 3-phosphate) by esterifying an acyl-group to the sn-2 position of the glycerol backbone. Next, magnesium-dependent phosphatidate phosphatase catalyzes the conversion of phosphatidic acid into diacylglycerol. Last, the enzyme diacylglycerol O-acyltransferase synthesizes triacylglycerol from diacylglycerol and a fatty acyl-CoA.

## References
PMID 3027100, PMID 3755721, PMID 3015943, PMID 1721057, PMID 16682971, PMID 16141072, PMID 9299423, PMID 14656967, PMID 15367102, PMID 11792863, PMID 11138012, PMID 9789033

Pathway: De Novo Triacylglycerol Biosynthesis TG(22:5(4Z,7Z,10Z,13Z,16Z)/24:0/22:5(4Z,7Z,10Z,13Z,16Z)) (SMP0138538)